One subsystem of BPE_RA11 (Devlin-Moyer/macaw), a genome-scale metabolic model of an organism or community that the file does not name: 4 reactions and 3 genes.

1. phosphoribosylaminoimidazole-succinocarboxamide synthase;phosphoribosylamidoimidazole-succinocarboxamide synthetase, EC 6.3.2.6
   ATP + L-aspartate + 5-amino-1-(5-phospho-D-ribosyl)imidazole-4-carboxylate → ADP + 5'-phosphoribosyl-4-(N-succinocarboxamide)-5-aminoimidazole + H+ + phosphate  (system)
   Genes: BP1521

2. 5'-phosphoribosyl-4-(N-succinocarboxamide)-5-aminoimidazole lyase;adenylosuccinate lyase;SAICAR lyase, EC 4.3.2.2
   5'-phosphoribosyl-4-(N-succinocarboxamide)-5-aminoimidazole ⇌ 5-amino-1-(5-phospho-D-ribosyl)imidazole-4-carboxamide + fumarate  (system)
   Genes: BP2890

3. phosphoribosylaminoimidazolecarboxamide formyltransferase;aminoimidazole carboxamide ribonucleotide formyltransferase;AICAR transformylase, EC 2.1.2.3
   5-amino-1-(5-phospho-D-ribosyl)imidazole-4-carboxamide + FORMYL-THF-GLU-N ⇌ 5-formamido-1-(5-phospho-D-ribosyl)-imidazole-4-carboxamide + H4PteGlun  (system)
   Genes: BP3416

4. IMP cyclohydrolase;inosine monophosphate cyclohydrolase, EC 3.5.4.10
   IMP + H2O ⇌ 5-formamido-1-(5-phospho-D-ribosyl)-imidazole-4-carboxamide  (system)
   Genes: BP3416

Genes: BP1521, BP3416, BP2890

Subsystem: inosine-5'-phosphate biosynthesis I